Glycine, serine, alanine, and threonine metabolism in Ruminococcaceae nov ERR1022336
Subsystem of AGORA2 Ruminococcaceae nov ERR1022336, a genome-scale metabolic model of Ruminococcaceae nov ERR1022336, version 2.01. It holds 14 reactions and 31 genes.

reaction | equation | compartment | EC | gene rule | PMID
aspartate kinase, irreversible | L-aspartate + ATP → 4-Phospho-L-aspartate + ADP | cytosol | - | ERR1022336.contigs.RAST.CDS.2882 or ERR1022336.contigs.RAST.CDS.467 | -
aspartate-semialdehyde dehydrogenase | L-Aspartate 4-semialdehyde + NADP+ + phosphate ⇌ 4-Phospho-L-aspartate + H+ + NADPH | cytosol | 1.2.1.11 | ERR1022336.contigs.RAST.CDS.1939 or ERR1022336.contigs.RAST.CDS.466 | -
Choline sulfate sulfohydrolase | Choline sulfate + H2O → Choline + H+ + sulfate | cytosol | 3.1.6.6 | ERR1022336.contigs.RAST.CDS.1505 | -
homoserine dehydrogenase (NADH) | L-homoserine + NAD+ ⇌ L-Aspartate 4-semialdehyde + H+ + NADH | cytosol | 1.1.1.3 | ERR1022336.contigs.RAST.CDS.2883 | -
homoserine dehydrogenase (NADPH) | L-homoserine + NADP+ ⇌ L-Aspartate 4-semialdehyde + H+ + NADPH | cytosol | 1.1.1.3 | ERR1022336.contigs.RAST.CDS.2883 | -
homoserine kinase | ATP + L-homoserine → ADP + H+ + O-phosphonato-L-homoserine(2-) | cytosol | 2.7.1.39 | ERR1022336.contigs.RAST.CDS.776 | -
Threonine Synthase | H2O + O-phosphonato-L-homoserine(2-) → phosphate + L-threonine | cytosol | 4.2.3.1 | ERR1022336.contigs.RAST.CDS.1294 or ERR1022336.contigs.RAST.CDS.307 | -
Threonine Aldolase | L-threonine ⇌ Acetaldehyde + Glycine | cytosol | 4.1.2.5 | ERR1022336.contigs.RAST.CDS.2931 | -
Glycine Hydroxymethyltransferase, Reversible | L-serine + 5,6,7,8-Tetrahydrofolate ⇌ Glycine + H2O + 5,10-Methylenetetrahydrofolate | cytosol | 2.1.2.1 | ERR1022336.contigs.RAST.CDS.608 | -
L-Threonine Deaminase | L-threonine → 2-Oxobutanoate + Ammonium | cytosol | 4.3.1.19 | ERR1022336.contigs.RAST.CDS.1311 or ERR1022336.contigs.RAST.CDS.2326 | -
3-Phospho-D-glycerateNAD+ 2-oxidoreductase | 3-Phospho-D-glycerate + NAD+ ⇌ 3-phosphonatooxypyruvate(3-) + H+ + NADH | cytosol | 1.1.1.95 | ERR1022336.contigs.RAST.CDS.2568 or ERR1022336.contigs.RAST.CDS.2859 or ERR1022336.contigs.RAST.CDS.1101 or ERR1022336.contigs.RAST.CDS.1435 or ERR1022336.contigs.RAST.CDS.227 or ERR1022336.contigs.RAST.CDS.1282 or ERR1022336.contigs.RAST.CDS.963 or ERR1022336.contigs.RAST.CDS.1107 or ERR1022336.contigs.RAST.CDS.703 or ERR1022336.contigs.RAST.CDS.966 or ERR1022336.contigs.RAST.CDS.904 or ERR1022336.contigs.RAST.CDS.2241 or ERR1022336.contigs.RAST.CDS.2511 or ERR1022336.contigs.RAST.CDS.1011 or ERR1022336.contigs.RAST.CDS.2551 or ERR1022336.contigs.RAST.CDS.1184 | -
Phosphoserine Transaminase | 3-phosphonatooxypyruvate(3-) + L-glutamate → 2-Oxoglutarate + O-Phospho-L-serine | cytosol | 2.6.1.52 | ERR1022336.contigs.RAST.CDS.1013 | -
Phosphoserine Phosphatase (L-Serine) | H2O + O-Phospho-L-serine → phosphate + L-serine | cytosol | 3.1.3.3 | ERR1022336.contigs.RAST.CDS.776 | -
sarcosine oxidase | H2O + O2 + Sarcosine → formaldehyde + Glycine + Hydrogen peroxide | cytosol | 1.5.3.1 | unknown gene and ERR1022336.contigs.RAST.CDS.472 | -